Anaerobic benzoate metabolism|Isoleucine degradation|Acetyl-CoA fermentation to Butyrate|Polyhydroxybutyrate metabolism|Fatty acid degradation regulons|Butanol Biosynthesis|Carbonate Biomineralization|n-Phenylalkanoic acid degradation|Valine degradation in an organism or community that the file does not name
Subsystem of AAA278O22Balanced (celawson87/reverseEcology), a genome-scale metabolic model of an organism or community that the file does not name. It holds 9 reactions and 1 gene.

1. (S)-3-Hydroxyisobutyryl-CoA hydro-lyase (rxn02949), EC 4.2.1.17
   H2O + Methacrylyl-CoA <-> (S)-3-Hydroxyisobutyryl-CoA  (cytoplasm)
   Genes: kb|g.236177.CDS.1149

2. (S)-3-Hydroxytetradecanoyl-CoA hydro-lyase (rxn03241), EC 4.2.1.17, 4.2.1.74
   (S)-3-Hydroxytetradecanoyl-CoA <-> H2O + (2E)-Tetradecenoyl-CoA  (cytoplasm)
   Genes: kb|g.236177.CDS.1149

3. (S)-Hydroxydecanoyl-CoA hydro-lyase (rxn03245), EC 4.2.1.17, 4.2.1.74
   (S)-Hydroxydecanoyl-CoA <-> H2O + (2E)-Decenoyl-CoA  (cytoplasm)
   Genes: kb|g.236177.CDS.1149

4. (S)-3-Hydroxydodecanoyl-CoA hydro-lyase (rxn02911), EC 4.2.1.17, 4.2.1.74
   (S)-3-Hydroxydodecanoyl-CoA <-> H2O + (2E)-Dodecenoyl-CoA  (cytoplasm)
   Genes: kb|g.236177.CDS.1149

5. (S)-3-Hydroxybutanoyl-CoA hydro-lyase (rxn02167), EC 4.2.1.17
   (S)-3-Hydroxybutyryl-CoA <-> Crotonyl-CoA + H2O  (cytoplasm)
   Genes: kb|g.236177.CDS.1149

6. (S)-Hydroxyhexanoyl-CoA hydro-lyase (rxn03250), EC 4.2.1.17, 4.2.1.74
   (S)-Hydroxyhexanoyl-CoA <-> H2O + (2E)-Hexenoyl-CoA  (cytoplasm)
   Genes: kb|g.236177.CDS.1149

7. (2S,3S)-3-Hydroxy-2-methylbutanoyl-CoA hydro-liase (rxn02934), EC 4.2.1.17
   2-methyl-3-hydroxy-butyryl-CoA <-> H2O + Tiglyl-CoA  (cytoplasm)
   Genes: kb|g.236177.CDS.1149

8. (S)-3-Hydroxyhexadecanoyl-CoA hydro-lyase (rxn03240), EC 4.2.1.17, 4.2.1.74
   (S)-3-Hydroxyhexadecanoyl-CoA <-> H2O + (2E)-Hexadecenoyl-CoA  (cytoplasm)
   Genes: kb|g.236177.CDS.1149

9. (S)-Hydroxyoctanoyl-CoA hydro-lyase (rxn03247), EC 4.2.1.17, 4.2.1.74
   (S)-Hydroxyoctanoyl-CoA <-> H2O + (2E)-Octenoyl-CoA  (cytoplasm)
   Genes: kb|g.236177.CDS.1149